A KEGG organism pathway
Organism: Bacillus velezensis UCMB5036 (Prokaryotes > Bacteria > Bacilli > Bacillus)
Projected from a reference pathway through KEGG orthologs, so not all of it need apply to this organism.

Reaction sequence 1 (genes listed for only part of it):
1) Tetrahydrofolate <=> 5,10-Methylenetetrahydrofolate. 5,10-Methylenetetrahydrofolate + Glycine + H2O <=> Tetrahydrofolate + L-Serine (R00945, EC 2.1.2.1). Catalysed by glycine hydroxymethyltransferase: glyA (BAM5036_3336).
2) 5,10-Methylenetetrahydrofolate <=> 5,10-Methenyltetrahydrofolate. 5,10-Methylenetetrahydrofolate + NADP+ <=> 5,10-Methenyltetrahydrofolate + NADPH (R01220, EC 1.5.1.5). Catalysed by methylenetetrahydrofolate dehydrogenase (NADP+) / methenyltetrahydrofolate cyclohydrolase: folD (BAM5036_2186).
3) 5,10-Methenyltetrahydrofolate <=> 10-Formyltetrahydrofolate. 5,10-Methenyltetrahydrofolate + H2O <=> 10-Formyltetrahydrofolate + H+ (R01655, EC 3.5.4.9). Catalysed by methylenetetrahydrofolate dehydrogenase (NADP+) / methenyltetrahydrofolate cyclohydrolase: folD.
4) 10-Formyltetrahydrofolate <=> Tetrahydrofolate. Reaction R00943. No gene is listed for this step.

Further reactions:
* 5-Methyltetrahydrofolate <=> Tetrahydrofolate. 5-Methyltetrahydrofolate + L-Homocysteine <=> Tetrahydrofolate + L-Methionine (R00946, EC 2.1.1.13). Catalysed by methionine synthase / methylenetetrahydrofolate reductase (NADH): yitJ (BAM5036_1002).
* Tetrahydrofolate <=> 5,10-Methylenetetrahydrofolate. [Protein]-S8-aminomethyldihydrolipoyllysine + Tetrahydrofolate <=> Dihydrolipoylprotein + 5,10-Methylenetetrahydrofolate + Ammonia (R04125, EC 2.1.2.10). Catalysed by glycine cleavage system T protein (aminomethyltransferase): gcvT (BAM5036_2211).
* 5,10-Methylenetetrahydrofolate <=> Dihydrofolate. dUMP + 5,10-Methylenetetrahydrofolate <=> Dihydrofolate + dTMP (R02101, EC 2.1.1.45). Catalysed by thymidylate synthase: thyA (BAM5036_0499), thyB (BAM5036_1925).
* Dihydrofolate <=> Tetrahydrofolate. Tetrahydrofolate + NAD+ <=> Dihydrofolate + NADH + H+ (R00936, EC 1.5.1.3). Catalysed by dihydrofolate reductase: dfrA (BAM5036_1924).
* Dihydrofolate <=> Tetrahydrofolate. Tetrahydrofolate + NADP+ <=> Dihydrofolate + NADPH + H+ (R00939, EC 1.5.1.3). Catalysed by dihydrofolate reductase: dfrA.
* 5,10-Methylenetetrahydrofolate => 5-Methyltetrahydrofolate. 5-Methyltetrahydrofolate + NAD+ <=> 5,10-Methylenetetrahydrofolate + NADH + H+ (R07168, EC 1.5.1.54). Catalysed by methionine synthase / methylenetetrahydrofolate reductase (NADH): yitJ.
* 5,10-Methenyltetrahydrofolate => Folinic acid. Folinic acid <=> 5,10-Methenyltetrahydrofolate + H2O (R02300, EC 2.1.2.10). Catalysed by glycine cleavage system T protein (aminomethyltransferase): gcvT.
* Folinic acid => 5,10-Methenyltetrahydrofolate. ATP + Folinic acid + H+ <=> ADP + Orthophosphate + 5,10-Methenyltetrahydrofolate (R02301, EC 6.3.3.2). Catalysed by 5-formyltetrahydrofolate cyclo-ligase: yqgN (BAM5036_2243).
* 5,10-Methenyltetrahydrofolate => Tetrahydrofolate. 5'-Phosphoribosylglycinamide + 5,10-Methenyltetrahydrofolate + H2O <=> 5'-Phosphoribosyl-N-formylglycinamide + Tetrahydrofolate (R04326, EC 2.1.2.2). Catalysed by phosphoribosylglycinamide formyltransferase 1: purN (BAM5036_0614).
* 10-Formyltetrahydrofolate => Tetrahydrofolate. 10-Formyltetrahydrofolate + H2O <=> Formate + Tetrahydrofolate (R00944, EC 3.5.1.10). Catalysed by formyltetrahydrofolate deformylase: purU (BAM5036_1227).
* 10-Formyltetrahydrofolate => Tetrahydrofolate. L-Methionyl-tRNA + 10-Formyltetrahydrofolate <=> Tetrahydrofolate + N-Formylmethionyl-tRNA (R03940, EC 2.1.2.9). Catalysed by methionyl-tRNA formyltransferase: fmt (BAM5036_1492).
* 10-Formyltetrahydrofolate <=> Tetrahydrofolate. 10-Formyltetrahydrofolate + 5'-Phosphoribosylglycinamide <=> Tetrahydrofolate + 5'-Phosphoribosyl-N-formylglycinamide (R04325, EC 2.1.2.2). Catalysed by phosphoribosylglycinamide formyltransferase 1: purN.
* 10-Formyltetrahydrofolate <=> Tetrahydrofolate. 10-Formyltetrahydrofolate + 1-(5'-Phosphoribosyl)-5-amino-4-imidazolecarboxamide <=> Tetrahydrofolate + 1-(5'-Phosphoribosyl)-5-formamido-4-imidazolecarboxamide (R04560, EC 2.1.2.3). Catalysed by phosphoribosylaminoimidazolecarboxamide formyltransferase / IMP cyclohydrolase: purH (BAM5036_0615).
* Folate => Tetrahydrofolate. Tetrahydrofolate + 2 NAD+ <=> Folate + 2 NADH + 2 H+ (R00937, EC 1.5.1.3). Catalysed by dihydrofolate reductase: dfrA.
* Folate => Tetrahydrofolate. Tetrahydrofolate + 2 NADP+ <=> Folate + 2 NADPH + 2 H+ (R00940, EC 1.5.1.3). Catalysed by dihydrofolate reductase: dfrA.
* Folate <=> Dihydrofolate. Dihydrofolate + NAD+ <=> Folate + NADH + H+ (R02235, EC 1.5.1.3). Catalysed by dihydrofolate reductase: dfrA.
* Folate <=> Dihydrofolate. Dihydrofolate + NADP+ <=> Folate + NADPH + H+ (R02236, EC 1.5.1.3). Catalysed by dihydrofolate reductase: dfrA.

This pathway is One carbon pool by folate - Bacillus velezensis UCMB5036.
KEGG pathway baml00670
Class: Metabolism > Metabolism of cofactors and vitamins

Modules complete in this genome:
* Tetrahydrofolate biosynthesis, GTP => THF (M00126)
* Betaine biosynthesis, choline => betaine (M00555)
* Glycine cleavage system (M00621)
